One subsystem of Nostoc-punctiforme (paromita98/RECONSTRUCTION-OF-GENOME-SCALE-METABOLIC-MODEL), a genome-scale metabolic model of Nostoc punctiforme: 4 reactions and 5 genes.

reaction | equation | compartment | EC | gene rule | PMID
Choline:(PQQ) 1-oxidoreductase | Choline + Pyrroloquinoline-quinone → Betaine aldehyde + PQQH2 | cytosol | 1.1.99.1 | NC_010628_1_2493566_2492061 or NC_010628_1_6292735_6291233 | -
p-cumic alcohol:NAD+ oxidoreductase | H2O + Betaine aldehyde + NAD → 2 H+ + NADH + BET | cytosol | 1.2.1.8 | NC_010628_1_1438448_1439881 or NC_010628_1_2493566_2492061 or NC_010628_1_5750444_5749089 or NC_010628_1_6292735_6291233 or NC_010628_1_6551287_6552795 | -
p-Cumic alcohol:NADP+ oxidoreductase | H2O + Betaine aldehyde + NADP ⇌ 2 H+ + NADPH + BET | cytosol | 1.2.1.8 | NC_010628_1_1438448_1439881 or NC_010628_1_2493566_2492061 or NC_010628_1_5750444_5749089 or NC_010628_1_6292735_6291233 or NC_010628_1_6551287_6552795 | -
Choline 1-oxidoreductase | H2O + Betaine aldehyde + Pyrroloquinoline-quinone → H+ + BET + PQQH2 | cytosol | 1.1.99.1 | NC_010628_1_2493566_2492061 or NC_010628_1_6292735_6291233 | -

Genes: NC_010628_1_1438448_1439881, NC_010628_1_2493566_2492061, NC_010628_1_5750444_5749089, NC_010628_1_6292735_6291233, NC_010628_1_6551287_6552795

Subsystem: choline degradation I